GCF_015550705.1 (pascalaldo/bigg_models_data): Nicotinate and nicotinamide metabolism
Organism: an organism or community that the file does not name
3 reactions and 2 genes.
The model file names no subsystems; reactions are grouped by the subsystem or pathway that their identifiers have in BiGG, VMH, KEGG or MetaCyc, so a group may be only a fragment of its pathway.

1. L-aspartate oxidase, EC 1.4.1.21
   L-Aspartate + NAD+ -> 2 H+ + Iminoaspartate + NADH  (cytosol)
   Genes: CLOINNGCF_015550705_17045

2. L-aspartate oxidase, EC 1.4.1.21
   L-Aspartate + NADP+ -> 2 H+ + Iminoaspartate + NADPH  (cytosol)
   Genes: CLOINNGCF_015550705_17045

3. NAPRTase (rev), EC 2.4.2.11
   H+ + Nicotinate + 5-Phospho-alpha-D-ribose 1-diphosphate <-> Nicotinate D-ribonucleotide + Diphosphate  (cytosol)
   Genes: CLOINNGCF_015550705_14195

Genes: CLOINNGCF_015550705_17045, CLOINNGCF_015550705_14195